reductive glycine pathway of autotrophic CO2 fixation in Blautia producta
Subsystem of YL58 (AGStecher/OMM12-Resource), a genome-scale metabolic model of Blautia producta. It holds 10 reactions and 6 genes.

1. Acetate:CoA ligase (AMP-forming) (rxn00175_c0), EC 6.2.1.1
   ATP + CoA + Acetate -> PPi + H+ + AMP + Acetyl-CoA  (cytosol)

2. pyruvate ferredoxin oxidoreductase (rxn05938_c0), EC 1.2.7.1, 1.2.7.2
   H+ + CO2 + Acetyl-CoA + 2 Reducedferredoxin <-> Pyruvate + CoA + 2 Oxidizedferredoxin  (cytosol)
   Genes: QQQ93852_1

3. PDH2 (rxn10951_c0), EC 1.2.7.1, 1.2.7.2
   2 H+ + Pyruvate + FMN + CoA -> CO2 + Acetyl-CoA + FMNH2  (cytosol)
   Genes: QQQ93852_1

4. 2-oxobutanoate:ferredoxin 2-oxidoreductase (CoA-propionylating) (rxn05940_c0), EC 1.2.7.1, 1.2.7.2
   CoA + 2-Oxobutyrate + 2 Oxidizedferredoxin -> H+ + CO2 + Propionyl-CoA + 2 Reducedferredoxin  (cytosol)
   Genes: QQQ93641_1 and QQQ93852_1 and QQQ94153_1

5. ATP:acetate phosphotransferase (rxn00225_c0), EC 2.7.2.1
   ATP + Acetate <-> ADP + Acetylphosphate  (cytosol)
   Genes: QQQ92747_1

6. ATP:acetate adenylyltransferase (rxn00226_c0), EC 6.2.1.1
   ATP + Acetate -> PPi + Acetyl adenylate  (cytosol)

7. acetyl adenylate:CoA acetyltransferase (rxn00176_c0), EC 6.2.1.1
   CoA + Acetyl adenylate -> H+ + AMP + Acetyl-CoA  (cytosol)

8. Formate:tetrahydrofolate ligase (ADP-forming) (rxn00690_c0), EC 6.3.4.3
   ATP + Formate + Tetrahydrofolate -> Phosphate + ADP + 10-Formyltetrahydrofolate  (cytosol)
   Genes: QQQ91728_1

9. 5,10-Methenyltetrahydrofolate 5-hydrolase(decyclizing) (rxn01211_c0), EC 3.5.4.9
   H2O + 5-10-Methenyltetrahydrofolate <-> H+ + 10-Formyltetrahydrofolate  (cytosol)
   Genes: QQQ92826_1

10. 5,10-methylenetetrahydrofolate:NADP+ oxidoreductase (rxn00907_c0), EC 1.5.1.5
   NADP + 5-10-Methylenetetrahydrofolate <-> NADPH + 5-10-Methenyltetrahydrofolate  (cytosol)
   Genes: QQQ92826_1